A KEGG organism pathway
Organism: Lysobacter sp. CW239 (Prokaryotes > Bacteria > other Gammaproteobacteria > Lysobacter)
Genes are placed on KEGG's reference pathway by orthology. The organism may not use every step.
Only part of this genome's gene assignments is listed here.

[Reaction sequence 1 (genes listed for only part of it)]
Step 1: Glycine + NAD+ => ADP-5-ethyl-4-methylthiazole-2-carboxylate. Reaction R12026.
Step 2: ADP-5-ethyl-4-methylthiazole-2-carboxylate => 2-(2-Carboxy-4-methylthiazol-5-yl)ethyl phosphate. Reaction R10711.
Step 3: New starting compound: Aminoimidazole ribotide => 4-Amino-2-methyl-5-(phosphooxymethyl)pyrimidine. Aminoimidazole ribotide + S-Adenosyl-L-methionine <=> 4-Amino-2-methyl-5-(phosphooxymethyl)pyrimidine + 5'-Deoxyadenosine + L-Methionine + Formate + CO (R03472, EC 4.1.99.17). Catalysed by phosphomethylpyrimidine synthase: thiC (H2514_11060).
Step 4: 4-Amino-2-methyl-5-(phosphooxymethyl)pyrimidine => 4-Amino-5-hydroxymethyl-2-methylpyrimidine diphosphate. ATP + 4-Amino-2-methyl-5-(phosphooxymethyl)pyrimidine <=> ADP + 4-Amino-5-hydroxymethyl-2-methylpyrimidine diphosphate (R04509, EC 2.7.4.7). Catalysed by hydroxymethylpyrimidine/phosphomethylpyrimidine kinase: thiD (H2514_05305).
Step 5: 4-Amino-5-hydroxymethyl-2-methylpyrimidine diphosphate + 2-(2-Carboxy-4-methylthiazol-5-yl)ethyl phosphate => Thiamin monophosphate. Reaction R10712.
Step 6: Thiamin monophosphate => Thiamin diphosphate. ATP + Thiamin monophosphate <=> ADP + Thiamin diphosphate (R00617, EC 2.7.4.16). Catalysed by thiamine-monophosphate kinase: thiL (H2514_01815).

[Further reactions]
Thiamin monophosphate => Thiamine. Thiamin monophosphate + H2O <=> Thiamine + Orthophosphate (R02135, EC 3.1.3.100). Catalysed by ribosome biogenesis GTPase / thiamine phosphate phosphatase: rsgA (H2514_12105).
4-Amino-5-hydroxymethyl-2-methylpyrimidine => 4-Amino-2-methyl-5-(phosphooxymethyl)pyrimidine. ATP + 4-Amino-5-hydroxymethyl-2-methylpyrimidine <=> ADP + 4-Amino-2-methyl-5-(phosphooxymethyl)pyrimidine (R03471, EC 2.7.1.49). Catalysed by hydroxymethylpyrimidine/phosphomethylpyrimidine kinase: thiD.
Thiamin diphosphate => Thiamin monophosphate. Thiamin diphosphate + H2O <=> Thiamin monophosphate + Orthophosphate (R00615, EC 3.6.1.-). Catalysed by ribosome biogenesis GTPase / thiamine phosphate phosphatase: rsgA.
D-Glyceraldehyde 3-phosphate + Pyruvate => 1-Deoxy-D-xylulose 5-phosphate. Pyruvate + D-Glyceraldehyde 3-phosphate <=> 1-Deoxy-D-xylulose 5-phosphate + CO2 (R05636, EC 2.2.1.7). Catalysed by 1-deoxy-D-xylulose-5-phosphate synthase: dxs (H2514_09210).

The pathway described above: Thiamine metabolism - Lysobacter sp. CW239
KEGG pathway lyw00730
Class: Metabolism > Metabolism of cofactors and vitamins
